Amino acids and related molecules in Lactobacillus jensenii
Subsystem of GEM_coregene_L_jensenii_in_MRS (Wannesvb/2025_GEMS_syncom_vagina), a genome-scale metabolic model of Lactobacillus jensenii. It holds 6 reactions and 1 gene.
The model file names no subsystems; reactions are grouped by the subsystem or pathway that their identifiers have in BiGG, VMH, KEGG or MetaCyc, so a group may be only a fragment of its pathway.

reaction | equation | compartment | EC | gene rule | PMID
OCBT_1: Ornithine carbamoyltransferase | Carbamoyl phosphate + L Ornithine ⇌ L-Citrulline + H+ + Phosphate | cytosol | 2.1.3.3 | - | -
TRPAS1: Tryptophanase  L cysteine | L-Cysteine + H2O ⇌ Hydrogen sulfide + Ammonium + Pyruvate | cytosol | 4.4.1.1, 4.4.1.28, 4.4.1.8 | - | -
METSR_R1: L methionine R oxide reductase  trdrd | L methionine R oxide + Reduced thioredoxin → H2O + L-Methionine + Oxidized thioredoxin | cytosol | - | GCF_019459545_1_ASM1945954v1_protein_faa_WP_006584814_1 | -
METSR_R2: L methionine R oxide  H2O2 | Hydrogen peroxide + L-Methionine → H2O + L methionine R oxide | cytosol | - | GCF_019459545_1_ASM1945954v1_protein_faa_WP_006584814_1 | -
METSR_S2: L methionine S oxide reductase  H2O2 | Hydrogen peroxide + L-Methionine → H2O + L Methionine S oxide | cytosol | - | - | -
METSR_S1: L methionine S oxide reductase  trdrd | L Methionine S oxide + Reduced thioredoxin → H2O + L-Methionine + Oxidized thioredoxin | cytosol | 1.8.4.13, 1.8.4.14 | GCF_019459545_1_ASM1945954v1_protein_faa_WP_006584814_1 | -